One subsystem of Lactobacillus crispatus strain UMNLC11 (Tjmoutinho/Lactobacillus), a genome-scale metabolic model of Lactobacillus crispatus: 3 reactions and 1 gene.
The model file names no subsystems; reactions are grouped by the subsystem or pathway that their identifiers have in BiGG, VMH, KEGG or MetaCyc, so a group may be only a fragment of its pathway.

reaction | equation | compartment | EC | gene rule | PMID
4-hydroxy-5-phenyltetrahydro-1,3-oxazin-2-one:NAD+ oxidoreductase | NAD + 4-Hydroxy-5-phenyltetrahydro-1,3-oxazin-2-one ⇌ NADH + H+ + 5-Phenyl-1,3-oxazinane-2,4-dione | cytosol | 1.1.1.1 | 47770__SBML_DOTLSBML_DOT__peg_._1780 | -
alcophosphamide:NAD+ oxidoreductase | NADH + H+ + Aldophosphamide ⇌ NAD + Alcophosphamide | cytosol | 1.1.1.1 | 47770__SBML_DOTLSBML_DOT__peg_._1780 | -
2-phenyl-1,3-propanediol monocarbamate:NAD+ oxidoreductase | NAD + 2-Phenyl-1,3-propanediol monocarbamate ⇌ NADH + H+ + 3-Carbamoyl-2-phenylpropionaldehyde | cytosol | 1.1.1.1 | 47770__SBML_DOTLSBML_DOT__peg_._1780 | -

Subsystem: Drug metabolism - cytochrome P450